Carbon fixation pathways in prokaryotes in Prochlorococcus marinus (strain MIT 9312)
Subsystem of Path2Models BMID000000140305, a genome-scale metabolic model of Prochlorococcus marinus (strain MIT 9312). It holds 15 reactions and 22 genes.
The model assigns no subsystems; reactions are grouped by the KEGG pathway of their KEGG reaction, so a group may be only a fragment of its pathway. Arrows are two-way because the pipeline did not curate directions.

- H2O + cis-aconitate(3-) <=> isocitrate(3-) in the intracellular. isocitrate hydro-lyase (cis-aconitate-forming) (EC 4.2.1.3), encoded by PMT9312_1793.
- CO(2) + 2-oxoglutarate + NADPH <=> NADP(+) + isocitrate(3-) in the intracellular. Isocitrate:NADP+ oxidoreductase (decarboxylating) (EC 1.1.1.42), encoded by PMT9312_1688.
- (6R)-5,10-methylenetetrahydrofolate + NADP(+) <=> (6R)-5,10-methenyltetrahydrofolate + NADPH in the intracellular. 5,10-methylenetetrahydrofolate:NADP+ oxidoreductase (EC 1.5.1.5), encoded by PMT9312_1080.
- H2O + (6R)-5,10-methenyltetrahydrofolate <=> H(+) + 10-formyltetrahydrofolate(2-) in the intracellular. 5,10-Methenyltetrahydrofolate 5-hydrolase (decyclizing) (EC 3.5.4.9, 6.3.4.3), encoded by PMT9312_1080.
- ATP + formate + (6S)-5,6,7,8-tetrahydrofolate <=> 10-formyltetrahydrofolate(2-) + ADP + phosphate in the intracellular. Formate:tetrahydrofolate ligase (ADP-forming) (EC 3.5.4.9, 6.3.4.3), encoded by PMT9312_0268 or PMT9312_0909 or PMT9312_1014.
- H2O + cis-aconitate(3-) <=> citrate in the intracellular. citrate hydro-lyase (cis-aconitate-forming) (EC 4.2.1.3, 4.2.1.4), encoded by PMT9312_1793.
- CoA + citrate + ATP <=> acetyl-CoA(4-) + oxaloacetate + ADP + phosphate in the intracellular. acetyl-CoA:oxaloacetate C-acetyltransferase [(pro-S)-carboxymethyl-forming, ADP-phosphorylating] (EC 2.3.3.8, 4.1.3.6), encoded by PMT9312_0163.
- diphosphate(3-) + AMP + acetyl-CoA(4-) <=> CoA + acetate + ATP in the intracellular. Acetate:CoA ligase (AMP-forming) (EC 6.2.1.1), encoded by PMT9312_0619.
- H(+) + malonyl-CoA(5-) + ADP + phosphate <=> acetyl-CoA(4-) + ATP + bicarbonate in the intracellular. Acetyl-CoA:carbon-dioxide ligase (ADP-forming) (EC 6.4.1.2), encoded by PMT9312_0027 or PMT9312_0062 or PMT9312_0534 or PMT9312_0792.
- H(+) + CO(2) + reduced ferredoxin + acetyl-CoA(4-) <=> CoA + oxidized ferredoxin + pyruvate in the intracellular. pyruvate:ferredoxin 2-oxidoreductase (CoA-acetylating) (EC 1.2.7.-, 1.2.7.1), encoded by PMT9312_0400 or PMT9312_0869 or PMT9312_1302 or PMT9312_1303 or PMT9312_1384 or PMT9312_1394.
- 2 H(+) + CO(2) + 2 reduced ferredoxin + succinyl-CoA(5-) <=> CoA + 2 oxidized ferredoxin + 2-oxoglutarate in the intracellular. 2-oxoglutarate:ferredoxin oxidoreductase (decarboxylating) (EC 1.2.7.3), encoded by PMT9312_1394.
- H2O + pyruvate + ATP <=> 2 H(+) + AMP + phosphoenolpyruvate + phosphate in the intracellular. ATP:pyruvate,water phosphotransferase (EC 2.7.9.2), encoded by PMT9312_0888.
- H(+) + oxaloacetate + phosphate <=> CO(2) + H2O + phosphoenolpyruvate in the intracellular. phosphate:oxaloacetate carboxy-lyase (adding phosphate;phosphoenolpyruvate-forming) (EC 4.1.1.31), encoded by PMT9312_1667.
- H(+) + succinate(2-) + FAD <=> H(+) + FADH2 + fumarate(2-) in the intracellular. Succinate:(acceptor) oxidoreductase (EC 1.3.5.1, 1.3.99.1), encoded by PMT9312_1354.
- H2O + fumarate(2-) <=> (S)-malate in the intracellular. (S)-malate hydro-lyase (fumarate-forming) (EC 4.2.1.2), encoded by PMT9312_1559.

Genes: PMT9312_0619, PMT9312_1559, PMT9312_1793, PMT9312_1688, PMT9312_1667, PMT9312_0027, PMT9312_0062, PMT9312_0534, PMT9312_0792, PMT9312_1354, PMT9312_1080, PMT9312_0268, PMT9312_0909, PMT9312_1014, PMT9312_0400, PMT9312_0869, PMT9312_1302, PMT9312_1303, PMT9312_1384, PMT9312_1394, PMT9312_0163, PMT9312_0888